Peptide metabolism in Rhodococcus erythropolis XP
Subsystem of AGORA2 Rhodococcus erythropolis XP, a genome-scale metabolic model of Rhodococcus erythropolis XP, version 2.01. It holds 18 reactions and 7 genes.

1. Hydrolysis of L-alanyl-L-aspartate (ALAASP1c), EC 3.4.11.23
   L-alanyl-L-aspartate + H2O <-> L-alanine + L-aspartate  (cytosol)
   Genes: (KEI_RS0122195 or KEI_RS0119340 or KEI_RS0112540) or KEI_RS0127450 or KEI_RS0124195 or (KEI_RS0125420 or KEI_RS0128535)

2. Hydrolysis of L-alanyl-L-glutamine (ALAGLN1c), EC 3.4.11.23
   L-alanyl-L-glutamine + H2O <-> L-alanine + L-glutamine  (cytosol)
   Genes: (KEI_RS0112540 or KEI_RS0119340 or KEI_RS0122195) or KEI_RS0127450 or KEI_RS0124195 or (KEI_RS0125420 or KEI_RS0128535)

3. Hydrolysis of L-alanyl-L-glutamate (ALAGLU1c), EC 3.4.11.23
   L-alanyl-L-glutamate + H2O <-> L-alanine + L-glutamate  (cytosol)
   Genes: (KEI_RS0122195 or KEI_RS0119340 or KEI_RS0112540) or KEI_RS0127450 or KEI_RS0124195 or (KEI_RS0125420 or KEI_RS0128535)

4. Hydrolysis of L-alanylglycine (ALAGLY1c), EC 3.4.11.23
   L-alanylglycine + H2O <-> L-alanine + Glycine  (cytosol)
   Genes: (KEI_RS0112540 or KEI_RS0122195 or KEI_RS0119340) or KEI_RS0127450 or KEI_RS0124195 or (KEI_RS0125420 or KEI_RS0128535)

5. Hydrolysis of L-alanyl-L-histidine (ALAHIS1c), EC 3.4.11.23
   L-alanyl-L-histidine + H2O <-> L-alanine + L-histidine  (cytosol)
   Genes: (KEI_RS0112540 or KEI_RS0119340 or KEI_RS0122195) or KEI_RS0127450 or KEI_RS0124195 or (KEI_RS0125420 or KEI_RS0128535)

6. Hydrolysis of L-alanyl-L-leucine (ALALEU1c), EC 3.4.11.23
   L-alanyl-L-leucine + H2O <-> L-alanine + L-leucine  (cytosol)
   Genes: (KEI_RS0112540 or KEI_RS0122195 or KEI_RS0119340) or KEI_RS0127450 or KEI_RS0124195 or (KEI_RS0125420 or KEI_RS0128535)

7. Hydrolysis of L-alanyl-L-threonine (ALATHR1c), EC 3.4.11.23
   L-alanyl-L-threonine + H2O <-> L-alanine + L-threonine  (cytosol)
   Genes: (KEI_RS0122195 or KEI_RS0119340 or KEI_RS0112540) or KEI_RS0127450 or KEI_RS0124195 or (KEI_RS0128535 or KEI_RS0125420)

8. Hydrolysis of L-methionyl-L-alanine (METALA1c), EC 3.4.11.23
   H2O + L-methionyl-L-alanine <-> L-alanine + L-methionine  (cytosol)
   Genes: (KEI_RS0119340 or KEI_RS0122195 or KEI_RS0112540) or KEI_RS0127450 or KEI_RS0124195 or (KEI_RS0128535 or KEI_RS0125420)

9. Hydrolysis of Glycyl-L-methionine (GLYMET1c), EC 3.4.11.23
   Glycyl-L-methionine + H2O <-> Glycine + L-methionine  (cytosol)
   Genes: (KEI_RS0122195 or KEI_RS0119340 or KEI_RS0112540) or KEI_RS0127450 or KEI_RS0124195 or (KEI_RS0128535 or KEI_RS0125420)

10. Hydrolysis of Glycyl-L-asparagine (GLYASN1c), EC 3.4.11.23
   Glycyl-L-asparagine + H2O <-> L-asparagine + Glycine  (cytosol)
   Genes: (KEI_RS0112540 or KEI_RS0119340 or KEI_RS0122195) or KEI_RS0127450 or KEI_RS0124195 or (KEI_RS0125420 or KEI_RS0128535)

11. Hydrolysis of Glycyl-L-aspartate (GLYASP1c), EC 3.4.11.23
   Glycyl-L-aspartate + H2O <-> L-aspartate + Glycine  (cytosol)
   Genes: (KEI_RS0122195 or KEI_RS0119340 or KEI_RS0112540) or KEI_RS0127450 or KEI_RS0124195 or (KEI_RS0128535 or KEI_RS0125420)

12. Hydrolysis of Glycyl-L-glutamine (GLYGLN1c), EC 3.4.11.23
   Glycyl-L-glutamine + H2O <-> L-glutamine + Glycine  (cytosol)
   Genes: (KEI_RS0122195 or KEI_RS0119340 or KEI_RS0112540) or KEI_RS0127450 or KEI_RS0124195 or (KEI_RS0128535 or KEI_RS0125420)

13. Hydrolysis of Glycyl-L-glutamate (GLYGLU1c), EC 3.4.11.23
   Glycyl-L-glutamate + H2O <-> L-glutamate + Glycine  (cytosol)
   Genes: (KEI_RS0112540 or KEI_RS0119340 or KEI_RS0122195) or KEI_RS0127450 or KEI_RS0124195 or (KEI_RS0125420 or KEI_RS0128535)

14. Hydrolysis of Glycylleucine (GLYLEUHYDROc), EC 3.4.11.2
   Glycylleucine + H2O <-> Glycine + L-leucine  (cytosol)
   Genes: (KEI_RS0112540 or KEI_RS0122195 or KEI_RS0119340) or KEI_RS0127450 or KEI_RS0124195 or (KEI_RS0128535 or KEI_RS0125420)

15. Hydrolysis of Glycylphenylalanine (GLYPHEHYc), EC 3.4.11.2
   Glycylphenylalanine + H2O <-> Glycine + L-phenylalanine  (cytosol)
   Genes: (KEI_RS0112540 or KEI_RS0119340 or KEI_RS0122195) or KEI_RS0127450 or KEI_RS0124195 or (KEI_RS0128535 or KEI_RS0125420)

16. Hydrolysis of Prolylglycine (GLYPROPRO1c), EC 3.4.13.18
   Glycylproline + H2O <-> Glycine + L-proline  (cytosol)
   Genes: (KEI_RS0112540 or KEI_RS0119340 or KEI_RS0122195) or KEI_RS0127450 or KEI_RS0124195 or (KEI_RS0128535 or KEI_RS0125420)

17. Hydrolysis of Glycyl-L-tyrosine (GLYTYR1c), EC 3.4.11.23
   Glycyl-L-tyrosine + H2O <-> Glycine + L-tyrosine  (cytosol)
   Genes: (KEI_RS0119340 or KEI_RS0122195 or KEI_RS0112540) or KEI_RS0127450 or KEI_RS0124195 or (KEI_RS0125420 or KEI_RS0128535)

18. Gly-Cys aminopeptidase (AMPTASEGC)
   Gly-Cys + H2O -> L-cysteine + Glycine  (cytosol)
   Genes: (KEI_RS0119340 or KEI_RS0122195 or KEI_RS0112540) or KEI_RS0127450 or KEI_RS0124195 or (KEI_RS0125420 or KEI_RS0128535)

Genes: KEI_RS0122195, KEI_RS0119340, KEI_RS0112540, KEI_RS0127450, KEI_RS0124195, KEI_RS0125420, KEI_RS0128535